Gut microbiome atlas model msp_0722: Lysine biosynthesis
Organism: Blautia obeum 2 (metagenomic species pangenome msp_0722)
16 reactions.
The model file names no subsystems; reactions are grouped by the subsystem or pathway that their identifiers have in BiGG, VMH, KEGG or MetaCyc, so a group may be only a fragment of its pathway.

- 2-Oxoglutarate + L-2-Aminoadipate ⇌ L-Glutamate + 2-Oxoadipate in the cytosol. L-2-Aminoadipate:2-oxoglutarate aminotransferase (EC 2.6.1.39), no gene assigned.
- 2-Oxoglutarate + N-acetyl-LL-2,6-diaminopimelate ⇌ L-Glutamate + L-2-Acetamido-6-oxopimelate in the cytosol. Acetyl-L,L-diaminopimelate aminotransferase (EC 2.6.1.-), no gene assigned.
- 2-Oxoglutarate + N-Succinyl-L-2,6-diaminopimelate ⇌ L-Glutamate + N-Succinyl-L-2-amino-6-oxopimelate in the cytosol. N-Succinyl-L-2,6-diaminoheptanedioate:2-ocoglytarate (EC 2.6.1.17), no gene assigned.
- H2O + Acetyl-CoA + tetrahydrodipicolinate ⇌ CoA + L-2-Acetamido-6-oxopimelate in the cytosol. Acetyl-CoA:L-2,3,4,5-tetrahydrodipicolinate N2-acetyltransferase (EC 2.3.1.89), no gene assigned.
- H2O + N-acetyl-LL-2,6-diaminopimelate → Acetate + LL-2,6-Diaminopimelate in the cytosol. N6-Acetyl-LL-2,6-diaminoheptanedioate amidohydrolase (EC 3.5.1.47), no gene assigned.
- H2O + N-Succinyl-L-2,6-diaminopimelate ⇌ Succinate + LL-2,6-Diaminopimelate in the cytosol. N-Succinyl-LL-2,6-diaminoheptanedioate amidohydrolase (EC 3.5.1.18), no gene assigned.
- LL-2,6-Diaminopimelate ⇌ meso-2,6-Diaminopimelate in the cytosol. LL-2,6-Diaminoheptanedioate 2-epimerase (EC 5.1.1.7), no gene assigned.
- H+ + meso-2,6-Diaminopimelate → CO2 + L-Lysine in the cytosol. meso-2,6-Diaminoheptanedioate carboxy-lyase (EC 4.1.1.20), no gene assigned.
- NADH + 2-Oxoglutarate + L-Lysine + H+ → H2O + NAD + Saccharopine in the cytosol. N6-(L-1,3-Dicarboxypropyl)-L-lysine:NAD+ oxidoreductase (EC 1.5.1.7), no gene assigned.
- ATP + meso-2,6-Diaminopimelate + UDP-N-acetylmuramoyl-L-alanyl-D-glutamate → ADP + Phosphate + H+ + UDP-N-acetylmuramoyl-L-alanyl-D-gamma-glutamyl-meso-2-6-diaminopimelate in the cytosol. UDP-N-acetylmuramoyl-L-alanyl-D-glutamate:meso-2,6- (EC 6.3.2.13), no gene assigned.
- ATP + Ala-Ala + UDP-N-acetylmuramoyl-L-alanyl-D-gamma-glutamyl-meso-2-6-diaminopimelate → ADP + Phosphate + H+ + UDP-N-acetylmuramoyl-L-alanyl-D-glutamyl-6-carboxy-L-lysyl-D-alanyl- D-alanine in the cytosol. UDP-N-acetylmuramoyl-L-alanyl-D-glutamyl-meso-2,6- (EC 6.3.2.10, 6.3.2.15), no gene assigned.
- 2-Oxoglutarate + LL-2,6-Diaminopimelate → H2O + L-Glutamate + H+ + tetrahydrodipicolinate in the cytosol. LL-2,6-diaminoheptanedioate:2-oxoglutarate aminotransferase (EC 2.6.1.83), no gene assigned.
- NAD + tetrahydrodipicolinate ⇌ NADH + H+ + Dihydrodipicolinate in the cytosol. 2,3,4,5-Tetrahydrodipicolinate:NAD+ oxidoreductase (EC 1.3.1.26), no gene assigned.
- NADP + tetrahydrodipicolinate ⇌ NADPH + H+ + Dihydrodipicolinate in the cytosol. 2,3,4,5-Tetrahydrodipicolinate:NADP+ oxidoreductase (EC 1.3.1.26), no gene assigned.
- Homocitrate ⇌ H2O + cis-Homoaconitate in the cytosol. 2-Hydroxybutane-1,2,4-tricarboxylate hydro-lyase (EC 4.2.1.36, 4.2.1.79), no gene assigned.
- Homoisocitrate ⇌ H2O + cis-Homoaconitate in the cytosol. Homoisocitrate hydro-lyase (EC 4.2.1.36), no gene assigned.